Pentose phosphate pathway in Streptococcus gordonii
Subsystem of 1302.83 (emmamglass/PATHGENN), a genome-scale metabolic model of Streptococcus gordonii. It holds 15 reactions and 18 genes.
The model file names no subsystems; reactions are grouped by the subsystem or pathway that their identifiers have in BiGG, VMH, KEGG or MetaCyc, so a group may be only a fragment of its pathway.
The model names genes by KEGG entries, such as caer:CSV91_07250. These are probably homologs, not this organism's own genes.

1. ATP:(R)-glycerate 2-phosphotransferase, EC 2.7.1.-, 2.7.1.165, 2.7.1.31
   Glycerate + ATP <=> 2-Phospho-D-glycerate + ADP + H+  (cytosol)
   Genes: caer:CSV91_07250 or sgo:SGO_1429

2. Phosphoglucomutase, EC 5.4.2.2, 5.4.2.7
   Ribose 1-phosphate <=> alpha-D-Ribose 5-phosphate  (cytosol)
   Genes: sgo:SGO_1215 or sgo:SGO_1264 or salx:SALLE_v1c03860

3. Transketolase, EC 2.2.1.1
   D-Xylulose5-phosphate + alpha-D-Ribose 5-phosphate <=> Glyceraldehyde3-phosphate + Sedoheptulose7-phosphate  (cytosol)
   Genes: apv:Apar_0129

4. D-Fructose 6-phosphate:D-glyceraldehyde-3-phosphate glycolaldehyde transferase, EC 2.2.1.1
   D-Xylulose5-phosphate + D-Erythrose4-phosphate <=> Glyceraldehyde3-phosphate + 6-O-phosphonato-beta-D-fructofuranose  (cytosol)
   Genes: apv:Apar_0129

5. 2-Deoxy-D-Ribose-5-Phosphate Acetaldehyde-Lyase (D-Glyceraldehyde-3-Phosphate-Forming), EC 4.1.2.4
   deoxyribose-5-phosphate <=> Acetaldehyde + Glyceraldehyde3-phosphate  (cytosol)
   Genes: sgo:SGO_1080

6. Ribokinase, EC 2.7.1.15
   D-Ribose + ATP <=> ADP + H+ + ribose-5-phosphate  (cytosol)
   Genes: klw:DA718_23965 or mbj:KQ51_01759

7. 5-phosphoribose pyrophosphorylase, EC 2.7.6.1
   ATP + ribose-5-phosphate <=> AMP + H+ + PRPP  (cytosol)
   Genes: sgo:SGO_1224 or sgo:SGO_2106

8. 5-phosphoribose isomerase, EC 5.3.1.6
   ribose-5-phosphate <=> D-Ribulose5-phosphate  (cytosol)
   Genes: sgo:SGO_1265

9. Phosphogluconate Dehydrogenase (Decarboxylating), EC 1.1.1.351, 1.1.1.44
   6-Phospho-D-gluconate + NADP <=> D-Ribulose5-phosphate + NADPH + CO2  (cytosol)
   Genes: snu:SPNA45_01674 or sgo:SGO_0503

10. Erythrose-4-Phosphate Epimerase, EC 5.1.3.1
   D-Ribulose5-phosphate <=> D-Xylulose5-phosphate  (cytosol)
   Genes: sgo:SGO_0198

11. D-Xylulose 5-Phosphate D-Glyceraldehyde-3-Phosphate-Lyase (Adding Phosphate; Acetyl-Phosphate-Forming), EC 4.1.2.22, 4.1.2.9
   Phosphate + D-Xylulose5-phosphate => H2O + Glyceraldehyde3-phosphate + Acetylphosphate  (cytosol)
   Genes: sgo:SGO_0312

12. 2-Deoxy-D-ribose 1-phosphate 1,5-phosphomutase, EC 5.4.2.7
   deoxyribose-1-phosphate <=> deoxyribose-5-phosphate  (cytosol)
   Genes: sgo:SGO_1264

13. Deoxyribokinase, EC 2.7.1.15
   deoxyribose-5-phosphate + ADP + H+ <=> Thyminose + ATP  (cytosol)
   Genes: klw:DA718_23965 or mbj:KQ51_01759

14. 6-phosphoglucose dehydrogenase, EC 1.1.1.49
   NADP + beta-D-Glucose 6-phosphate <=> NADPH + H+ + 6-phospho-D-glucono-1-5-lactone  (cytosol)
   Genes: sgo:SGO_0788

15. 6-Phosphogluconolactonase, EC 3.1.1.31
   6-phospho-D-glucono-1-5-lactone + H2O <=> H+ + 6-Phospho-D-gluconate  (cytosol)
   Genes: sgo:SGO_1422

Genes: caer:CSV91_07250, sgo:SGO_1429, snu:SPNA45_01674, sgo:SGO_0503, sgo:SGO_1422, apv:Apar_0129, sgo:SGO_1224, sgo:SGO_2106, sgo:SGO_0198, sgo:SGO_1215, sgo:SGO_1264, salx:SALLE_v1c03860, klw:DA718_23965, mbj:KQ51_01759, sgo:SGO_0788, sgo:SGO_0312, sgo:SGO_1265, sgo:SGO_1080